Pyruvate metabolism in Idiomarina loihiensis L2TR
Subsystem of KBase model GCF_000008465.1, a genome-scale metabolic model of Idiomarina loihiensis L2TR. It holds 7 reactions and 10 genes.
The model file names no subsystems; reactions are grouped by the subsystem or pathway that their identifiers have in BiGG, VMH, KEGG or MetaCyc, so a group may be only a fragment of its pathway.

1. oxaloacetate carboxy-lyase (pyruvate-forming) (rxn00162_c0), EC 1.1.1.38, 1.1.1.40, 4.1.1.112
   Oxaloacetate + H+ → CO2 + Pyruvate  (cytosol)
   Genes: IL_RS08875 or oadA or IL_RS08865

2. ATP:pyruvate,water phosphotransferase (rxn00147_c0), EC 2.7.9.2
   H2O + ATP + Pyruvate → Phosphate + AMP + Phosphoenolpyruvate + 3 H+  (cytosol)
   Genes: ppsA

3. (R)-S-Lactoylglutathione hydrolase (rxn01274_c0), EC 3.1.2.6
   H2O + (R)-S-Lactoylglutathione → GSH + H+ + D-Lactate  (cytosol)
   Genes: gloB

4. (R)-S-Lactoylglutathione methylglyoxal-lyase (isomerizing) (rxn01834_c0), EC 4.4.1.5
   (R)-S-Lactoylglutathione ⇌ GSH + 2-Oxopropanal  (cytosol)
   Genes: IL_RS07355 and gloA

5. acetyl-CoA:glyoxylate C-acetyltransferase (thioester-hydrolysing, carboxymethyl-forming) (rxn00330_c0), EC 2.3.3.9, 4.1.3.2
   H2O + Acetyl-CoA + Glyoxalate → CoA + H+ + L-Malate  (cytosol)
   Genes: aceB

6. (S)-malate:NAD+ oxidoreductase (decarboxylating) (rxn00159_c0), EC 1.1.1.38, 1.1.1.39
   NAD + L-Malate → NADH + CO2 + Pyruvate  (cytosol)
   Genes: IL_RS03030

7. (S)-Malate:NADP+ oxidoreductase(oxaloacetate-decarboxylating) (rxn00161_c0), EC 1.1.1.40
   NADP + L-Malate → NADPH + CO2 + Pyruvate  (cytosol)
   Genes: IL_RS12630